Halopseudomonas (zimmermann-kogadeeva-group/Practical_Metabolic_modelling): Murein Recycling
Organism: an organism or community that the file does not name
30 reactions and 32 genes.
The model file names no subsystems; reactions are grouped by the subsystem or pathway that their identifiers have in BiGG, VMH, KEGG or MetaCyc, so a group may be only a fragment of its pathway.

reaction | equation | compartment | EC | gene rule | PMID
L-alanyl-gamma-L-glutamate peptidase | L-alanine-L-glutamate + H2O → L-Alanine + L-Glutamate | cytosol | 3.4.13.18 | FOUD01000002_1_137 or FOUD01000010_1_65 | -
Murein D,D-endopeptidase (murein3px4p) (periplasm) | H2O + Two disacharide linked murein units, tripeptide crosslinked tetrapeptide (A2pm->D-ala) (middle of chain) → Two linked disacharide tetrapeptide and tripeptide murein units (uncrosslinked, middle of chain) | periplasm | - | FOUD01000010_1_81 or FOUD01000017_1_111 or FOUD01000019_1_2 or FOUD01000024_1_26 | -
Murein lytic transglycosylase (murein4p3p) (periplasm) | Two linked disacharide tetrapeptide and tripeptide murein units (uncrosslinked, middle of chain) → N-Acetyl-D-glucosamine(anhydrous)N-Acetylmuramyl-tripeptide + N-Acetyl-D-glucosamine(anhydrous)N-Acetylmuramyl-tetrapeptide | periplasm | - | FOUD01000001_1_275 or FOUD01000002_1_70 or FOUD01000004_1_40 or FOUD01000004_1_46 or FOUD01000018_1_35 or FOUD01000018_1_91 or FOUD01000024_1_42 | -
N-Acetyl-D-glucosamine(anhydrous)N-Acetylmuramyl-tripeptide amidase (periplasm) | N-Acetyl-D-glucosamine(anhydrous)N-Acetylmuramyl-tripeptide + H2O → L-alanine-D-glutamate-meso-2,6-diaminoheptanedioate + N-Acetyl-D-glucosamine(anhydrous)N-Acetylmuramic acid | periplasm | - | FOUD01000011_1_40 or FOUD01000011_1_49 or FOUD01000012_1_13 | -
Tripeptide (LalaDgluMdap) transport via ABC system (periplasm) | L-alanine-D-glutamate-meso-2,6-diaminoheptanedioate [periplasm] + ATP [cytosol] + H2O [cytosol] → L-alanine-D-glutamate-meso-2,6-diaminoheptanedioate [cytosol] + ADP [cytosol] + H+ [cytosol] + Phosphate [cytosol] | several | - | FOUD01000018_1_90 or FOUD01000024_1_37 or FOUD01000024_1_38 or FOUD01000024_1_39 or FOUD01000024_1_40 | -
UDP-N-acetylmuramate:L-alanyl-gamma-D-glutamyl-meso-diaminopimelate ligase | L-alanine-D-glutamate-meso-2,6-diaminoheptanedioate + ATP + UDP-N-acetylmuramate → ADP + H+ + Phosphate + UDP-N-acetylmuramoyl-L-alanyl-D-gamma-glutamyl-meso-2,6-diaminopimelate | cytosol | - | FOUD01000004_1_28 | -
GlcNAc-anhMurNAc transport in via proton symport (periplasm) | N-Acetyl-D-glucosamine(anhydrous)N-Acetylmuramic acid [periplasm] + H+ [periplasm] → N-Acetyl-D-glucosamine(anhydrous)N-Acetylmuramic acid [cytosol] + H+ [cytosol] | several | - | FOUD01000001_1_216 | -
N-Acetyl-D-glucosamine(anhydrous)N-Acetylmuramyl beta -1,4-N-acetylglucosaminidase | N-Acetyl-D-glucosamine(anhydrous)N-Acetylmuramic acid + H2O → N-Acetyl-D-glucosamine + 1,6-anhydrous-N-Acetylmuramate | cytosol | - | FOUD01000018_1_78 | -
N-acetylglucosamine kinase | N-Acetyl-D-glucosamine + ATP → N-Acetyl-D-glucosamine 6-phosphate + ADP + H+ | cytosol | 2.7.1.59 | - | -
1,6-anhydrous-N-Acetylmuramate kinase | 1,6-anhydrous-N-Acetylmuramate + ATP + H2O → N-acetylmuramate 6-phosphate + ADP + H+ | cytosol | - | FOUD01000019_1_3 | -
GlcNAc-anhMurNAc tripeptide transport in via proton symport (periplasm) | N-Acetyl-D-glucosamine(anhydrous)N-Acetylmuramyl-tripeptide [periplasm] + H+ [periplasm] → N-Acetyl-D-glucosamine(anhydrous)N-Acetylmuramyl-tripeptide [cytosol] + H+ [cytosol] | several | - | FOUD01000001_1_216 | -
N-Acetyl-D-glucosamine(anhydrous)N-Acetylmuramyl-tripeptide amidase | N-Acetyl-D-glucosamine(anhydrous)N-Acetylmuramyl-tripeptide + H2O → L-alanine-D-glutamate-meso-2,6-diaminoheptanedioate + N-Acetyl-D-glucosamine(anhydrous)N-Acetylmuramic acid | cytosol | - | FOUD01000001_1_208 or FOUD01000011_1_49 | -
N-Acetyl-D-glucosamine(anhydrous)N-Acetylmuramyl-tripeptide beta -1,4-N-acetylglucosaminidase | N-Acetyl-D-glucosamine(anhydrous)N-Acetylmuramyl-tripeptide + H2O → N-Acetyl-D-glucosamine + 1,6-anhydrous-N-Acetylmuramyl-tripeptide | cytosol | - | FOUD01000018_1_78 | -
Anhydrous-N-Acetylmuramyl-tripeptide amidase | 1,6-anhydrous-N-Acetylmuramyl-tripeptide + H2O → L-alanine-D-glutamate-meso-2,6-diaminoheptanedioate + 1,6-anhydrous-N-Acetylmuramate | cytosol | - | FOUD01000001_1_208 or FOUD01000011_1_49 | -
N-Acetyl-D-glucosamine(anhydrous)N-Acetylmuramyl-tetrapeptide amidase (periplasm) | N-Acetyl-D-glucosamine(anhydrous)N-Acetylmuramyl-tetrapeptide + H2O → L-alanine-D-glutamate-meso-2,6-diaminoheptanedioate-D-alanine + N-Acetyl-D-glucosamine(anhydrous)N-Acetylmuramic acid | periplasm | - | FOUD01000011_1_40 or FOUD01000011_1_49 or FOUD01000012_1_13 | -
Tetrapeptide (LalaDgluMdapDala) transport via ABC system (periplasm) | L-alanine-D-glutamate-meso-2,6-diaminoheptanedioate-D-alanine [periplasm] + ATP [cytosol] + H2O [cytosol] → L-alanine-D-glutamate-meso-2,6-diaminoheptanedioate-D-alanine [cytosol] + ADP [cytosol] + H+ [cytosol] + Phosphate [cytosol] | several | - | FOUD01000018_1_90 or FOUD01000024_1_37 or FOUD01000024_1_38 or FOUD01000024_1_39 or FOUD01000024_1_40 | -
UDP-N-acetylmuramate:L-alanyl-gamma-D-glutamyl-meso-diaminopimelate-D-alanine ligase | L-alanine-D-glutamate-meso-2,6-diaminoheptanedioate-D-alanine + ATP + UDP-N-acetylmuramate → ADP + H+ + Phosphate + UDP-N-acetylmuramoyl-L-alanyl-D-gamma-glutamyl-meso-2,6-diaminopimelate-D-alanine | cytosol | - | FOUD01000004_1_28 | -
UDP-N-acetylmuramoyl-L-alanyl-D-gamma-glutamyl-meso-2,6-diaminopimelate-D-alanine L,D-carboxypeptidase | H2O + UDP-N-acetylmuramoyl-L-alanyl-D-gamma-glutamyl-meso-2,6-diaminopimelate-D-alanine → D-Alanine + UDP-N-acetylmuramoyl-L-alanyl-D-gamma-glutamyl-meso-2,6-diaminopimelate | cytosol | - | - | -
GlcNAc-anhMurNAc tetrapeptide transport in via proton symport (periplasm) | N-Acetyl-D-glucosamine(anhydrous)N-Acetylmuramyl-tetrapeptide [periplasm] + H+ [periplasm] → N-Acetyl-D-glucosamine(anhydrous)N-Acetylmuramyl-tetrapeptide [cytosol] + H+ [cytosol] | several | - | FOUD01000001_1_216 | -
N-Acetyl-D-glucosamine(anhydrous)N-Acetylmuramyl-tetrapeptide amidase | N-Acetyl-D-glucosamine(anhydrous)N-Acetylmuramyl-tetrapeptide + H2O → L-alanine-D-glutamate-meso-2,6-diaminoheptanedioate-D-alanine + N-Acetyl-D-glucosamine(anhydrous)N-Acetylmuramic acid | cytosol | - | FOUD01000001_1_208 or FOUD01000011_1_49 | -
N-Acetyl-D-glucosamine(anhydrous)N-Acetylmuramyl-tetrapeptide beta -1,4-N-acetylglucosaminidase | N-Acetyl-D-glucosamine(anhydrous)N-Acetylmuramyl-tetrapeptide + H2O → N-Acetyl-D-glucosamine + 1,6-anhydrous-N-Acetylmuramyl-tetrapeptide | cytosol | - | FOUD01000018_1_78 | -
Anhydrous-N-Acetylmuramyl-tetrapeptide amidase | 1,6-anhydrous-N-Acetylmuramyl-tetrapeptide + H2O → L-alanine-D-glutamate-meso-2,6-diaminoheptanedioate-D-alanine + 1,6-anhydrous-N-Acetylmuramate | cytosol | - | FOUD01000001_1_208 or FOUD01000011_1_49 | -
Murein D,D-endopeptidase (murein5px4p) (periplasm) | H2O + Two disacharide linked murein units, pentapeptide crosslinked tetrapeptide (A2pm->D-ala) (middle of chain) → Two linked disacharide pentapeptide and tetrapeptide murein units (uncrosslinked, middle of chain) | periplasm | - | FOUD01000010_1_81 or FOUD01000017_1_111 or FOUD01000019_1_2 or FOUD01000024_1_26 | -
Murein D,D-endopeptidase (murein4px4px4p) (periplasm) | H2O + Three disacharide linked murein units (tetrapeptide crosslinked tetrapeptide (A2pm->D-ala) & tetrapeptide corsslinked tetrapeptide (A2pm->D-ala)) (middle of chain) → Three disacharide linked murein units (tetrapeptide crosslinked tetrapeptide (A2pm->D-ala), one uncrosslinked tetrapaptide) (middle of chain) | periplasm | - | FOUD01000010_1_81 or FOUD01000017_1_111 or FOUD01000019_1_2 or FOUD01000024_1_26 | -
Murein lytic transglycosylase (murein4px4p4p) (periplasm) | Three disacharide linked murein units (tetrapeptide crosslinked tetrapeptide (A2pm->D-ala), one uncrosslinked tetrapaptide) (middle of chain) → N-Acetyl-D-glucosamine(anhydrous)N-Acetylmuramyl-tetrapeptide + Two disacharide linked murein units, tetrapeptide corsslinked tetrapeptide (A2pm->D-ala) (middle of chain) | periplasm | - | FOUD01000001_1_275 or FOUD01000002_1_70 or FOUD01000004_1_40 or FOUD01000004_1_46 or FOUD01000018_1_35 or FOUD01000018_1_91 or FOUD01000024_1_42 | -
Murein D,D-endopeptidase (murein4px4p) (periplasm) | H2O + Two disacharide linked murein units, tetrapeptide corsslinked tetrapeptide (A2pm->D-ala) (middle of chain) → Two linked disacharide tetrapeptide murein units (uncrosslinked, middle of chain) | periplasm | - | FOUD01000010_1_81 or FOUD01000017_1_111 or FOUD01000019_1_2 or FOUD01000024_1_26 | -
Murein lytic transglycosylase (murein4p4p) (periplasm) | Two linked disacharide tetrapeptide murein units (uncrosslinked, middle of chain) → 2 N-Acetyl-D-glucosamine(anhydrous)N-Acetylmuramyl-tetrapeptide | periplasm | - | FOUD01000001_1_275 or FOUD01000002_1_70 or FOUD01000004_1_40 or FOUD01000004_1_46 or FOUD01000018_1_35 or FOUD01000018_1_91 or FOUD01000024_1_42 | -
Murein L,D-endopeptidase (murein3px3p) (periplasm) | H2O + Two disacharide linked murein units, tripeptide crosslinked tripeptide (A2pm->A2pm) (middle of chain) → Two linked disacharide tripeptide murein units (uncrosslinked, middle of chain) | periplasm | - | FOUD01000004_1_89 or FOUD01000005_1_143 or FOUD01000008_1_21 or FOUD01000008_1_22 or FOUD01000018_1_45 or FOUD01000022_1_68 | -
Murein lytic transglycosylase (murein3p3p) (periplasm) | Two linked disacharide tripeptide murein units (uncrosslinked, middle of chain) → 2 N-Acetyl-D-glucosamine(anhydrous)N-Acetylmuramyl-tripeptide | periplasm | - | FOUD01000001_1_275 or FOUD01000002_1_70 or FOUD01000004_1_40 or FOUD01000004_1_46 or FOUD01000018_1_35 or FOUD01000018_1_91 or FOUD01000024_1_42 | -
Murein L,D-endopeptidase (murein5px3p) (periplasm) | H2O + Two disacharide linked murein units, pentapeptide corsslinked tripeptide (A2pm->A2pm) (middle of chain) → Two linked disacharide pentapeptide and tripeptide murein units (uncrosslinked, middle of chain) | periplasm | - | FOUD01000004_1_89 or FOUD01000005_1_143 or FOUD01000008_1_21 or FOUD01000008_1_22 or FOUD01000018_1_45 or FOUD01000022_1_68 | -